Transport reactions (diffusion) in Kluyveromyces marxianus (part 1 of 6)
Subsystem of The Consensus Genome-Scale Metabolic Model of Kluyveromyces marxianus (LabFisUFV/KmarxianusEthanol), a genome-scale metabolic model of Kluyveromyces marxianus. It holds 1461 reactions and 105 genes.

- (S)-1-pyrroline-5-carboxylate [mitochondrion] + 7.37838 prot_W0T8X6 [cytoplasm] → (S)-1-pyrroline-5-carboxylate [cytoplasm]. diffusion: (S)-1-pyrroline-5-carboxylate [m]=>[c], encoded by QCR9 [KLMA_30208].
- 2-(alpha-hydroxyethyl)thiamine diphosphate [mitochondrion] + 216.233 prot_W0T8X6 [cytoplasm] → 2-(alpha-hydroxyethyl)thiamine diphosphate [cytoplasm]. diffusion: 2-(alpha-hydroxyethyl)thiamine diphosphate [m]=>[c], encoded by QCR9 [KLMA_30208].
- ADP [extracellular] + 7.54579 prot_W0TBQ2 [cytoplasm] → ADP [cytoplasm]. diffusion: ADP [e]<=>[c], encoded by FUN26 [KLMA_30234].
- ADP [cytoplasm] + 7.54579 prot_W0TBQ2 [cytoplasm] → ADP [extracellular]. diffusion: ADP [e]<=>[c] (reversible), encoded by FUN26 [KLMA_30234].
- allantoate [extracellular] + 0.030131 prot_W0TF03 [cytoplasm] → allantoate [cytoplasm]. diffusion: allantoate[e]=>[c], encoded by AGP1 [KLMA_50040].
- allantoate [extracellular] + 0.0838121 prot_W0T928 [cytoplasm] → allantoate [cytoplasm]. diffusion: allantoate[e]=>[c], encoded by BIO5 [KLMA_20833].
- allantoate [extracellular] + 0.0832984 prot_W0TES8 [cytoplasm] → allantoate [cytoplasm]. diffusion: allantoate[e]=>[c], encoded by BIO5 [KLMA_50637].
- allantoate [extracellular] + 0.0293021 prot_W0T3V7 [cytoplasm] → allantoate [cytoplasm]. diffusion: allantoate[e]=>[c], encoded by CAN1 [KLMA_10106].
- allantoate [extracellular] + 0.331151 prot_W0TDE1 [cytoplasm] → allantoate [cytoplasm]. diffusion: allantoate[e]=>[c], encoded by DIP5 [KLMA_60074].
- allantoate [extracellular] + 0.0241918 prot_W0T5C5 [cytoplasm] → allantoate [cytoplasm]. diffusion: allantoate[e]=>[c], encoded by GAP1 [KLMA_10394].
- allantoate [extracellular] + 0.0923067 prot_W0T3S0 [cytoplasm] → allantoate [cytoplasm]. diffusion: allantoate[e]=>[c], encoded by GNP1 [KLMA_10071].
- allantoate [extracellular] + 1.06504 prot_W0TG91 [cytoplasm] → allantoate [cytoplasm]. diffusion: allantoate[e]=>[c], encoded by HIP1 [KLMA_80054].
- allantoate [extracellular] + 0.12443 prot_W0TCJ0 [cytoplasm] → allantoate [cytoplasm]. diffusion: allantoate[e]=>[c], encoded by HNM1 [KLMA_30509].
- allantoate [extracellular] + 0.121388 prot_W0T6K7 [cytoplasm] → allantoate [cytoplasm]. diffusion: allantoate[e]=>[c], encoded by LYP1 [KLMA_10107].
- allantoate [extracellular] + 0.0415687 prot_W0T8K7 [cytoplasm] → allantoate [cytoplasm]. diffusion: allantoate[e]=>[c], encoded by MUP1 [KLMA_30073].
- allantoate [extracellular] + 0.0389408 prot_W0TEJ5 [cytoplasm] → allantoate [cytoplasm]. diffusion: allantoate[e]=>[c], encoded by AGP2 [KLMA_70214].
- allantoate [extracellular] + 0.0509744 prot_W0T6T5 [cytoplasm] → allantoate [cytoplasm]. diffusion: allantoate[e]=>[c], encoded by PUT4 [KLMA_30017].
- allantoate [extracellular] + 1.10864 prot_W0TD04 [cytoplasm] → allantoate [cytoplasm]. diffusion: allantoate[e]=>[c], encoded by PUT4 [KLMA_60221].
- allantoate [extracellular] + 0.199951 prot_W0TDL3 [cytoplasm] → allantoate [cytoplasm]. diffusion: allantoate[e]=>[c], encoded by SAM3 [KLMA_50232].
- allantoate [extracellular] + 0.0903995 prot_W0T7P4 [cytoplasm] → allantoate [cytoplasm]. diffusion: allantoate[e]=>[c], encoded by SSY1 [KLMA_30352].
- allantoate [extracellular] + 0.10914 prot_W0TEB7 [cytoplasm] → allantoate [cytoplasm]. diffusion: allantoate[e]=>[c], encoded by SSY1 [KLMA_50507].
- allantoate [extracellular] + 0.0345908 prot_W0T7S5 [cytoplasm] → allantoate [cytoplasm]. diffusion: allantoate[e]=>[c], encoded by TAT2 [KLMA_10532].
- allantoate [extracellular] + 0.0196261 prot_W0T4N3 [cytoplasm] → allantoate [cytoplasm]. diffusion: allantoate[e]=>[c], encoded by TPO5 [KLMA_10386].
- allantoate [extracellular] + 0.0957327 prot_W0TF18 [cytoplasm] → allantoate [cytoplasm]. diffusion: allantoate[e]=>[c], encoded by UGA4 [KLMA_70384].
- allantoate [extracellular] + 0.0121502 prot_W0TFC5 [cytoplasm] → allantoate [cytoplasm]. diffusion: allantoate[e]=>[c], encoded by UGA4 [KLMA_80006].
- allantoate [extracellular] + 0.127603 prot_W0TGZ3 [cytoplasm] → allantoate [cytoplasm]. diffusion: allantoate[e]=>[c], encoded by UGA4 [KLMA_80007].
- allantoate [extracellular] + 0.0263361 prot_W0T6K2 [cytoplasm] → allantoate [cytoplasm]. diffusion: allantoate[e]=>[c], encoded by AVT2 [KLMA_10102].
- allantoate [extracellular] + 0.26225 prot_W0TF62 [cytoplasm] → allantoate [cytoplasm]. diffusion: allantoate[e]=>[c], encoded by AVT3 [KLMA_70424].
- allantoate [extracellular] + 0.104867 prot_W0TK55 [cytoplasm] → allantoate [cytoplasm]. diffusion: allantoate[e]=>[c], encoded by AVT4 [KLMA_80233].
- allantoate [extracellular] + 0.0269831 prot_W0TF65 [cytoplasm] → allantoate [cytoplasm]. diffusion: allantoate[e]=>[c], encoded by AVT6 [KLMA_70152].
- allantoate [extracellular] + 0.0179934 prot_W0THA1 [cytoplasm] → allantoate [cytoplasm]. diffusion: allantoate[e]=>[c], encoded by AVT7 [KLMA_80122].
- allantoate [extracellular] + 0.17838 prot_W0T933 [cytoplasm] → allantoate [cytoplasm]. diffusion: allantoate[e]=>[c], encoded by BAP3 [KLMA_40123].
- allantoate [extracellular] + 0.0932743 prot_W0T241 [cytoplasm] → allantoate [cytoplasm]. diffusion: allantoate[e]=>[c], encoded by BIO5 [KLMA_10005].
- allantoin [extracellular] + 0.0420987 prot_W0TF03 [cytoplasm] → allantoin [cytoplasm]. diffusion: allantoin [e]=>[c], encoded by AGP1 [KLMA_50040].
- allantoin [extracellular] + 0.115918 prot_W0T928 [cytoplasm] → allantoin [cytoplasm]. diffusion: allantoin [e]=>[c], encoded by BIO5 [KLMA_20833].
- allantoin [extracellular] + 0.111874 prot_W0TES8 [cytoplasm] → allantoin [cytoplasm]. diffusion: allantoin [e]=>[c], encoded by BIO5 [KLMA_50637].
- allantoin [extracellular] + 0.0409422 prot_W0T3V7 [cytoplasm] → allantoin [cytoplasm]. diffusion: allantoin [e]=>[c], encoded by CAN1 [KLMA_10106].
- allantoin [extracellular] + 0.453919 prot_W0TDE1 [cytoplasm] → allantoin [cytoplasm]. diffusion: allantoin [e]=>[c], encoded by DIP5 [KLMA_60074].
- allantoin [extracellular] + 0.0329676 prot_W0T5C5 [cytoplasm] → allantoin [cytoplasm]. diffusion: allantoin [e]=>[c], encoded by GAP1 [KLMA_10394].
- allantoin [extracellular] + 0.122227 prot_W0T3S0 [cytoplasm] → allantoin [cytoplasm]. diffusion: allantoin [e]=>[c], encoded by GNP1 [KLMA_10071].
- allantoin [extracellular] + 1.17979 prot_W0TG91 [cytoplasm] → allantoin [cytoplasm]. diffusion: allantoin [e]=>[c], encoded by HIP1 [KLMA_80054].
- allantoin [extracellular] + 0.172095 prot_W0TCJ0 [cytoplasm] → allantoin [cytoplasm]. diffusion: allantoin [e]=>[c], encoded by HNM1 [KLMA_30509].
- allantoin [extracellular] + 0.167837 prot_W0T6K7 [cytoplasm] → allantoin [cytoplasm]. diffusion: allantoin [e]=>[c], encoded by LYP1 [KLMA_10107].
- allantoin [extracellular] + 0.0544341 prot_W0T8K7 [cytoplasm] → allantoin [cytoplasm]. diffusion: allantoin [e]=>[c], encoded by MUP1 [KLMA_30073].
- allantoin [extracellular] + 0.0544089 prot_W0TEJ5 [cytoplasm] → allantoin [cytoplasm]. diffusion: allantoin [e]=>[c], encoded by AGP2 [KLMA_70214].
- allantoin [extracellular] + 0.0686614 prot_W0T6T5 [cytoplasm] → allantoin [cytoplasm]. diffusion: allantoin [e]=>[c], encoded by PUT4 [KLMA_30017].
- allantoin [extracellular] + 1.12872 prot_W0TD04 [cytoplasm] → allantoin [cytoplasm]. diffusion: allantoin [e]=>[c], encoded by PUT4 [KLMA_60221].
- allantoin [extracellular] + 0.238799 prot_W0TDL3 [cytoplasm] → allantoin [cytoplasm]. diffusion: allantoin [e]=>[c], encoded by SAM3 [KLMA_50232].
- allantoin [extracellular] + 0.126283 prot_W0T7P4 [cytoplasm] → allantoin [cytoplasm]. diffusion: allantoin [e]=>[c], encoded by SSY1 [KLMA_30352].
- allantoin [extracellular] + 0.150947 prot_W0TEB7 [cytoplasm] → allantoin [cytoplasm]. diffusion: allantoin [e]=>[c], encoded by SSY1 [KLMA_50507].
- allantoin [extracellular] + 0.0483308 prot_W0T7S5 [cytoplasm] → allantoin [cytoplasm]. diffusion: allantoin [e]=>[c], encoded by TAT2 [KLMA_10532].
- allantoin [extracellular] + 0.0271439 prot_W0T4N3 [cytoplasm] → allantoin [cytoplasm]. diffusion: allantoin [e]=>[c], encoded by TPO5 [KLMA_10386].
- allantoin [extracellular] + 0.1324 prot_W0TF18 [cytoplasm] → allantoin [cytoplasm]. diffusion: allantoin [e]=>[c], encoded by UGA4 [KLMA_70384].
- allantoin [extracellular] + 0.0169753 prot_W0TFC5 [cytoplasm] → allantoin [cytoplasm]. diffusion: allantoin [e]=>[c], encoded by UGA4 [KLMA_80006].
- allantoin [extracellular] + 0.157434 prot_W0TGZ3 [cytoplasm] → allantoin [cytoplasm]. diffusion: allantoin [e]=>[c], encoded by UGA4 [KLMA_80007].
- allantoin [extracellular] + 0.0367973 prot_W0T6K2 [cytoplasm] → allantoin [cytoplasm]. diffusion: allantoin [e]=>[c], encoded by AVT2 [KLMA_10102].
- allantoin [extracellular] + 0.309099 prot_W0TF62 [cytoplasm] → allantoin [cytoplasm]. diffusion: allantoin [e]=>[c], encoded by AVT3 [KLMA_70424].
- allantoin [extracellular] + 0.127076 prot_W0TK55 [cytoplasm] → allantoin [cytoplasm]. diffusion: allantoin [e]=>[c], encoded by AVT4 [KLMA_80233].
- allantoin [extracellular] + 0.0351628 prot_W0TF65 [cytoplasm] → allantoin [cytoplasm]. diffusion: allantoin [e]=>[c], encoded by AVT6 [KLMA_70152].
- allantoin [extracellular] + 0.0251361 prot_W0THA1 [cytoplasm] → allantoin [cytoplasm]. diffusion: allantoin [e]=>[c], encoded by AVT7 [KLMA_80122].
- allantoin [extracellular] + 0.233503 prot_W0T933 [cytoplasm] → allantoin [cytoplasm]. diffusion: allantoin [e]=>[c], encoded by BAP3 [KLMA_40123].
- allantoin [extracellular] + 0.12505 prot_W0T241 [cytoplasm] → allantoin [cytoplasm]. diffusion: allantoin [e]=>[c], encoded by BIO5 [KLMA_10005].
- ammonium [extracellular] + 1.4088 prot_W0T4E2 [cytoplasm] → ammonium [cytoplasm]. diffusion: ammonium [e]<=>[c], encoded by ADY2 [KLMA_20009].
- ammonium [extracellular] + 1.40569 prot_W0T4M1 [cytoplasm] → ammonium [cytoplasm]. diffusion: ammonium [e]<=>[c], encoded by ADY2 [KLMA_20099].
- ammonium [extracellular] + 1.37936 prot_W0TGX8 [cytoplasm] → ammonium [cytoplasm]. diffusion: ammonium [e]<=>[c], encoded by ADY2 [KLMA_70455].
- ammonium [extracellular] + 1.56448 prot_W0TAB1 [cytoplasm] → ammonium [cytoplasm]. diffusion: ammonium [e]<=>[c], encoded by ATO2 [KLMA_20586].
- ammonium [extracellular] + 1.37783 prot_W0T6L0 [cytoplasm] → ammonium [cytoplasm]. diffusion: ammonium [e]<=>[c], encoded by ATO3 [KLMA_20587].
- ammonium [extracellular] + 2.45977 prot_W0TAU9 [cytoplasm] → ammonium [cytoplasm]. diffusion: ammonium [e]<=>[c], encoded by MEP2 [KLMA_20766].
- ammonium [extracellular] + 2.29945 prot_W0TER2 [cytoplasm] → ammonium [cytoplasm]. diffusion: ammonium [e]<=>[c], encoded by MEP3 [KLMA_70289].
- ammonium [cytoplasm] + 1.4088 prot_W0T4E2 [cytoplasm] → ammonium [extracellular]. diffusion: ammonium [e]<=>[c] (reversible), encoded by ADY2 [KLMA_20009].
- ammonium [cytoplasm] + 1.40569 prot_W0T4M1 [cytoplasm] → ammonium [extracellular]. diffusion: ammonium [e]<=>[c] (reversible), encoded by ADY2 [KLMA_20099].
- ammonium [cytoplasm] + 1.37936 prot_W0TGX8 [cytoplasm] → ammonium [extracellular]. diffusion: ammonium [e]<=>[c] (reversible), encoded by ADY2 [KLMA_70455].
- ammonium [cytoplasm] + 1.56448 prot_W0TAB1 [cytoplasm] → ammonium [extracellular]. diffusion: ammonium [e]<=>[c] (reversible), encoded by ATO2 [KLMA_20586].
- ammonium [cytoplasm] + 1.37783 prot_W0T6L0 [cytoplasm] → ammonium [extracellular]. diffusion: ammonium [e]<=>[c] (reversible), encoded by ATO3 [KLMA_20587].
- ammonium [cytoplasm] + 2.45977 prot_W0TAU9 [cytoplasm] → ammonium [extracellular]. diffusion: ammonium [e]<=>[c] (reversible), encoded by MEP2 [KLMA_20766].
- ammonium [cytoplasm] + 2.29945 prot_W0TER2 [cytoplasm] → ammonium [extracellular]. diffusion: ammonium [e]<=>[c] (reversible), encoded by MEP3 [KLMA_70289].
- ammonium [mitochondrion] → ammonium [cytoplasm]. diffusion: ammonium [m]<=>[c], no gene assigned.
- ammonium [cytoplasm] → ammonium [mitochondrion]. diffusion: ammonium [m]<=>[c] (reversible), no gene assigned.
- ATP [extracellular] + 8.35857 prot_W0TBQ2 [cytoplasm] → ATP [cytoplasm]. diffusion: ATP [e]<=>[c], encoded by FUN26 [KLMA_30234].
- ATP [extracellular] + 15.2771 prot_W0TAL8 [cytoplasm] → ATP [cytoplasm]. diffusion: ATP [e]<=>[c], encoded by GRP78 [KLMA_20691].
- ATP [extracellular] + 5.41668 prot_W0TEW4 [cytoplasm] → ATP [cytoplasm]. diffusion: ATP [e]<=>[c], encoded by KLMA_60040.
- ATP [extracellular] + 4.08715 prot_W0T5M8 [cytoplasm] → ATP [cytoplasm]. diffusion: ATP [e]<=>[c], encoded by SSA2 [KLMA_20459].
- ATP [extracellular] + 2.33374 prot_W0THY0 [cytoplasm] → ATP [cytoplasm]. diffusion: ATP [e]<=>[c], encoded by SSA3 [KLMA_80367].
- ATP [extracellular] + 1.78 prot_W0TEK8 [cytoplasm] → ATP [cytoplasm]. diffusion: ATP [e]<=>[c], encoded by SSB [KLMA_50592].
- ATP [extracellular] + 3.19958 prot_W0T8D4 [cytoplasm] → ATP [cytoplasm]. diffusion: ATP [e]<=>[c], encoded by SSC1 [KLMA_10712].
- ATP [extracellular] + 1.43318 prot_W0TD19 [cytoplasm] → ATP [cytoplasm]. diffusion: ATP [e]<=>[c], encoded by SSQ1 [KLMA_50274].
- ATP [cytoplasm] + 8.35857 prot_W0TBQ2 [cytoplasm] → ATP [extracellular]. diffusion: ATP [e]<=>[c] (reversible), encoded by FUN26 [KLMA_30234].
- ATP [cytoplasm] + 15.2771 prot_W0TAL8 [cytoplasm] → ATP [extracellular]. diffusion: ATP [e]<=>[c] (reversible), encoded by GRP78 [KLMA_20691].
- ATP [cytoplasm] + 5.41668 prot_W0TEW4 [cytoplasm] → ATP [extracellular]. diffusion: ATP [e]<=>[c] (reversible), encoded by KLMA_60040.
- ATP [cytoplasm] + 4.08715 prot_W0T5M8 [cytoplasm] → ATP [extracellular]. diffusion: ATP [e]<=>[c] (reversible), encoded by SSA2 [KLMA_20459].
- ATP [cytoplasm] + 2.33374 prot_W0THY0 [cytoplasm] → ATP [extracellular]. diffusion: ATP [e]<=>[c] (reversible), encoded by SSA3 [KLMA_80367].
- ATP [cytoplasm] + 1.78 prot_W0TEK8 [cytoplasm] → ATP [extracellular]. diffusion: ATP [e]<=>[c] (reversible), encoded by SSB [KLMA_50592].
- ATP [cytoplasm] + 3.19958 prot_W0T8D4 [cytoplasm] → ATP [extracellular]. diffusion: ATP [e]<=>[c] (reversible), encoded by SSC1 [KLMA_10712].
- ATP [cytoplasm] + 1.43318 prot_W0TD19 [cytoplasm] → ATP [extracellular]. diffusion: ATP [e]<=>[c] (reversible), encoded by SSQ1 [KLMA_50274].
- beta-alanine [extracellular] + 1.56326 prot_W0TBI0 [cytoplasm] → beta-alanine [cytoplasm]. diffusion: beta-alanine [e]=>[c], encoded by NYV1 [KLMA_40152].
- beta-alanine [extracellular] + 3.8939 prot_W0T6B0 [cytoplasm] → beta-alanine [cytoplasm]. diffusion: beta-alanine [e]=>[c], encoded by PEP12 [KLMA_10689].
- beta-alanine [extracellular] + 0.249617 prot_W0TD66 [cytoplasm] → beta-alanine [cytoplasm]. diffusion: beta-alanine [e]=>[c], encoded by SNC2 [KLMA_50112].
- beta-alanine [extracellular] + 16.9898 prot_W0TGW5 [cytoplasm] → beta-alanine [cytoplasm]. diffusion: beta-alanine [e]=>[c], encoded by SSO1 [KLMA_70218].
- beta-alanine [extracellular] + 0.965884 prot_W0T7S1 [cytoplasm] → beta-alanine [cytoplasm]. diffusion: beta-alanine [e]=>[c], encoded by TLG2 [KLMA_10527].
- beta-alanine [extracellular] + 1.65008 prot_W0TI87 [cytoplasm] → beta-alanine [cytoplasm]. diffusion: beta-alanine [e]=>[c], encoded by VAM3 [KLMA_80235].
- bicarbonate [mitochondrion] + 1383.89 prot_W0T8X6 [cytoplasm] → bicarbonate [cytoplasm]. diffusion: bicarbonate [m]=>[c], encoded by QCR9 [KLMA_30208].
- bicarbonate [cytoplasm] + 50.0754 prot_W0TAL8 [cytoplasm] → bicarbonate [extracellular]. diffusion: bicarbonate [e]<=>[c], encoded by GRP78 [KLMA_20691].
- bicarbonate [extracellular] + 50.0754 prot_W0TAL8 [cytoplasm] → bicarbonate [cytoplasm]. diffusion: bicarbonate [e]<=>[c] (reversible), encoded by GRP78 [KLMA_20691].
- bicarbonate [cytoplasm] + 11.7719 prot_W0TEW4 [cytoplasm] → bicarbonate [extracellular]. diffusion: bicarbonate [e]<=>[c], encoded by KLMA_60040.
- bicarbonate [extracellular] + 11.7719 prot_W0TEW4 [cytoplasm] → bicarbonate [cytoplasm]. diffusion: bicarbonate [e]<=>[c] (reversible), encoded by KLMA_60040.
- bicarbonate [cytoplasm] + 20.9648 prot_W0T5M8 [cytoplasm] → bicarbonate [extracellular]. diffusion: bicarbonate [e]<=>[c], encoded by SSA2 [KLMA_20459].
- bicarbonate [extracellular] + 20.9648 prot_W0T5M8 [cytoplasm] → bicarbonate [cytoplasm]. diffusion: bicarbonate [e]<=>[c] (reversible), encoded by SSA2 [KLMA_20459].
- bicarbonate [cytoplasm] + 39.9721 prot_W0THY0 [cytoplasm] → bicarbonate [extracellular]. diffusion: bicarbonate [e]<=>[c], encoded by SSA3 [KLMA_80367].
- bicarbonate [extracellular] + 39.9721 prot_W0THY0 [cytoplasm] → bicarbonate [cytoplasm]. diffusion: bicarbonate [e]<=>[c] (reversible), encoded by SSA3 [KLMA_80367].
- bicarbonate [cytoplasm] + 6.28828 prot_W0TEK8 [cytoplasm] → bicarbonate [extracellular]. diffusion: bicarbonate [e]<=>[c], encoded by SSB [KLMA_50592].
- bicarbonate [extracellular] + 6.28828 prot_W0TEK8 [cytoplasm] → bicarbonate [cytoplasm]. diffusion: bicarbonate [e]<=>[c] (reversible), encoded by SSB [KLMA_50592].
- bicarbonate [cytoplasm] + 48.9179 prot_W0T8D4 [cytoplasm] → bicarbonate [extracellular]. diffusion: bicarbonate [e]<=>[c], encoded by SSC1 [KLMA_10712].
- bicarbonate [extracellular] + 48.9179 prot_W0T8D4 [cytoplasm] → bicarbonate [cytoplasm]. diffusion: bicarbonate [e]<=>[c] (reversible), encoded by SSC1 [KLMA_10712].
- bicarbonate [cytoplasm] + 3.84065 prot_W0TD19 [cytoplasm] → bicarbonate [extracellular]. diffusion: bicarbonate [e]<=>[c], encoded by SSQ1 [KLMA_50274].
- bicarbonate [extracellular] + 3.84065 prot_W0TD19 [cytoplasm] → bicarbonate [cytoplasm]. diffusion: bicarbonate [e]<=>[c] (reversible), encoded by SSQ1 [KLMA_50274].
- CO2 [extracellular] → CO2 [cytoplasm]. diffusion: carbon dioxide [e]<=>[c], no gene assigned.
- CO2 [cytoplasm] → CO2 [extracellular]. diffusion: carbon dioxide [e]<=>[c] (reversible), no gene assigned.
- CO2 [mitochondrion] → CO2 [cytoplasm]. diffusion: carbon dioxide [m]<=>[c], no gene assigned.
- CO2 [cytoplasm] → CO2 [mitochondrion]. diffusion: carbon dioxide [m]<=>[c] (reversible), no gene assigned.
- D-glucosamine [extracellular] → D-glucosamine [cytoplasm]. diffusion: D-glucosamine [e]=>[c], no gene assigned.
- ethyl acetate [cytoplasm] → ethyl acetate [extracellular]. diffusion: ethyl acetate [c]=>[e], no gene assigned.
- glutathione disulfide [extracellular] → glutathione disulfide [cytoplasm]. diffusion: glutathione disulfide[e]=>[c], no gene assigned.
- glutathione [extracellular] + 1.20282 prot_W0T4D8 [cytoplasm] → glutathione [cytoplasm]. diffusion: glutathione[e]=>[c], encoded by OPT1 [KLMA_20004].
- GTP [cytoplasm] + 3.58252 prot_W0TEW4 [cytoplasm] → GTP [mitochondrion]. diffusion: GTP [c]<=>[m], encoded by KLMA_60040.
- GTP [mitochondrion] + 3.58252 prot_W0TEW4 [cytoplasm] → GTP [cytoplasm]. diffusion: GTP [c]<=>[m] (reversible), encoded by KLMA_60040.
- GTP [mitochondrion] + 332.666 prot_W0T8X6 [cytoplasm] → GTP [cytoplasm]. diffusion: GTP [m]=>[c], encoded by QCR9 [KLMA_30208].
- H+ [cytoplasm] → H+ [endoplasmic Reticulum]. diffusion: H+ [c]<=>[r], no gene assigned.
- H+ [endoplasmic Reticulum] → H+ [cytoplasm]. diffusion: H+ [c]<=>[r] (reversible), no gene assigned.
- 2 H+ [cytoplasm] + 2.00828 prot_W0TGH3 [cytoplasm] → 2 H+ [extracellular]. diffusion: H+ [c]=>[e], encoded by COB [KLMA_90003].
- H+ [cytoplasm] + 3.44665 prot_W0TAL8 [cytoplasm] → H+ [extracellular]. diffusion: H+ [e]<=>[c], encoded by GRP78 [KLMA_20691].
- H+ [cytoplasm] + 3.2295 prot_W0T5M8 [cytoplasm] → H+ [extracellular]. diffusion: H+ [e]<=>[c], encoded by SSA2 [KLMA_20459].
- H+ [cytoplasm] + 3.24813 prot_W0THY0 [cytoplasm] → H+ [extracellular]. diffusion: H+ [e]<=>[c], encoded by SSA3 [KLMA_80367].
- H+ [cytoplasm] + 3.06445 prot_W0TEK8 [cytoplasm] → H+ [extracellular]. diffusion: H+ [e]<=>[c], encoded by SSB [KLMA_50592].
- H+ [cytoplasm] + 3.21842 prot_W0T8D4 [cytoplasm] → H+ [extracellular]. diffusion: H+ [e]<=>[c], encoded by SSC1 [KLMA_10712].
- H+ [cytoplasm] + 3.2974 prot_W0TD19 [cytoplasm] → H+ [extracellular]. diffusion: H+ [e]<=>[c], encoded by SSQ1 [KLMA_50274].
- H+ [extracellular] + 3.44665 prot_W0TAL8 [cytoplasm] → H+ [cytoplasm]. diffusion: H+ [e]<=>[c] (reversible), encoded by GRP78 [KLMA_20691].
- H+ [extracellular] + 3.2295 prot_W0T5M8 [cytoplasm] → H+ [cytoplasm]. diffusion: H+ [e]<=>[c] (reversible), encoded by SSA2 [KLMA_20459].
- H+ [extracellular] + 3.24813 prot_W0THY0 [cytoplasm] → H+ [cytoplasm]. diffusion: H+ [e]<=>[c] (reversible), encoded by SSA3 [KLMA_80367].
- H+ [extracellular] + 3.06445 prot_W0TEK8 [cytoplasm] → H+ [cytoplasm]. diffusion: H+ [e]<=>[c] (reversible), encoded by SSB [KLMA_50592].
- H+ [extracellular] + 3.21842 prot_W0T8D4 [cytoplasm] → H+ [cytoplasm]. diffusion: H+ [e]<=>[c] (reversible), encoded by SSC1 [KLMA_10712].
- H+ [extracellular] + 3.2974 prot_W0TD19 [cytoplasm] → H+ [cytoplasm]. diffusion: H+ [e]<=>[c] (reversible), encoded by SSQ1 [KLMA_50274].
- H2O [extracellular] + 1.57324 prot_W0T9A8 [cytoplasm] → H2O [cytoplasm]. diffusion: H2O [e]<=>[c], encoded by AQY1 [KLMA_30348].
- H2O [extracellular] + 0.406949 prot_W0TE47 [cytoplasm] → H2O [cytoplasm]. diffusion: H2O [e]<=>[c], encoded by VMA21 [KLMA_50447].
- H2O [cytoplasm] + 1.57324 prot_W0T9A8 [cytoplasm] → H2O [extracellular]. diffusion: H2O [e]<=>[c] (reversible), encoded by AQY1 [KLMA_30348].
- H2O [cytoplasm] + 0.0406949 prot_W0TE47 [cytoplasm] → H2O [extracellular]. diffusion: H2O [e]<=>[c] (reversible), encoded by VMA21 [KLMA_50447].
- H2O [mitochondrion] → H2O [cytoplasm]. diffusion: H2O [m]<=>[c], no gene assigned.
- H2O [cytoplasm] → H2O [mitochondrion]. diffusion: H2O [m]<=>[c] (reversible), no gene assigned.
- histamine [cytoplasm] + 0.532388 prot_W0TBI0 [cytoplasm] → histamine [extracellular]. diffusion: histamine [c]=>[e], encoded by NYV1 [KLMA_40152].
- histamine [cytoplasm] + 0.597319 prot_W0T6B0 [cytoplasm] → histamine [extracellular]. diffusion: histamine [c]=>[e], encoded by PEP12 [KLMA_10689].
- histamine [cytoplasm] + 0.0775093 prot_W0TD66 [cytoplasm] → histamine [extracellular]. diffusion: histamine [c]=>[e], encoded by SNC2 [KLMA_50112].
- histamine [cytoplasm] + 4.02424 prot_W0TGW5 [cytoplasm] → histamine [extracellular]. diffusion: histamine [c]=>[e], encoded by SSO1 [KLMA_70218].
- histamine [cytoplasm] + 0.690005 prot_W0T7S1 [cytoplasm] → histamine [extracellular]. diffusion: histamine [c]=>[e], encoded by TLG2 [KLMA_10527].
- histamine [cytoplasm] + 1.45361 prot_W0TI87 [cytoplasm] → histamine [extracellular]. diffusion: histamine [c]=>[e], encoded by VAM3 [KLMA_80235].
- isobutyl acetate [cytoplasm] → isobutyl acetate [extracellular]. diffusion: isobutyl acetate [c]=>[e], no gene assigned.
- L-methionine [extracellular] + 2.88907 prot_W0TGF6 [cytoplasm] → L-methionine [cytoplasm]. diffusion: L-methionine [e]=>[c], encoded by MUP3 [KLMA_80416].
- NADPH [cytoplasm] → NADPH [endoplasmic Reticulum]. diffusion: NADPH [c]<=>[r], no gene assigned.
- NADPH [endoplasmic Reticulum] → NADPH [cytoplasm]. diffusion: NADPH [c]<=>[r] (reversible), no gene assigned.
- nitrate [mitochondrion] + 2.92083 prot_W0T8X6 [cytoplasm] → nitrate [cytoplasm]. diffusion: nitrate [m]=>[c], encoded by QCR9 [KLMA_30208].
- nitrate [cytoplasm] + 8.42591 prot_W0TAL8 [cytoplasm] → nitrate [extracellular]. diffusion: nitrate [e]<=>[c] (reversible), encoded by GRP78 [KLMA_20691].
- nitrate [extracellular] + 8.42591 prot_W0TAL8 [cytoplasm] → nitrate [cytoplasm]. diffusion: nitrate [e]<=>[c], encoded by GRP78 [KLMA_20691].
- nitrate [cytoplasm] + 7.67815 prot_W0THK9 [cytoplasm] → nitrate [extracellular]. diffusion: nitrate [e]<=>[c] (reversible), encoded by KLMA_60323.
- nitrate [extracellular] + 7.67815 prot_W0THK9 [cytoplasm] → nitrate [cytoplasm]. diffusion: nitrate [e]<=>[c], encoded by KLMA_60323.
- nitrate [cytoplasm] + 7.5126 prot_W0T5M8 [cytoplasm] → nitrate [extracellular]. diffusion: nitrate [e]<=>[c] (reversible), encoded by SSA2 [KLMA_20459].
- nitrate [extracellular] + 7.5126 prot_W0T5M8 [cytoplasm] → nitrate [cytoplasm]. diffusion: nitrate [e]<=>[c], encoded by SSA2 [KLMA_20459].
- nitrate [cytoplasm] + 8.05128 prot_W0THY0 [cytoplasm] → nitrate [extracellular]. diffusion: nitrate [e]<=>[c] (reversible), encoded by SSA3 [KLMA_80367].
- nitrate [extracellular] + 8.05128 prot_W0THY0 [cytoplasm] → nitrate [cytoplasm]. diffusion: nitrate [e]<=>[c], encoded by SSA3 [KLMA_80367].
- nitrate [cytoplasm] + 6.62562 prot_W0TEK8 [cytoplasm] → nitrate [extracellular]. diffusion: nitrate [e]<=>[c] (reversible), encoded by SSB [KLMA_50592].
- nitrate [extracellular] + 6.62562 prot_W0TEK8 [cytoplasm] → nitrate [cytoplasm]. diffusion: nitrate [e]<=>[c], encoded by SSB [KLMA_50592].
- nitrate [cytoplasm] + 7.91674 prot_W0T8D4 [cytoplasm] → nitrate [extracellular]. diffusion: nitrate [e]<=>[c] (reversible), encoded by SSC1 [KLMA_10712].
- nitrate [extracellular] + 7.91674 prot_W0T8D4 [cytoplasm] → nitrate [cytoplasm]. diffusion: nitrate [e]<=>[c], encoded by SSC1 [KLMA_10712].
- nitrate [cytoplasm] + 7.73784 prot_W0TD19 [cytoplasm] → nitrate [extracellular]. diffusion: nitrate [e]<=>[c] (reversible), encoded by SSQ1 [KLMA_50274].
- nitrate [extracellular] + 7.73784 prot_W0TD19 [cytoplasm] → nitrate [cytoplasm]. diffusion: nitrate [e]<=>[c], encoded by SSQ1 [KLMA_50274].
- nitric oxide [cytoplasm] + 3.22278 prot_W0TBI0 [cytoplasm] → nitric oxide [extracellular]. diffusion: nitric oxide [c]=>[e], encoded by NYV1 [KLMA_40152].
- nitric oxide [cytoplasm] + 6.17485 prot_W0T6B0 [cytoplasm] → nitric oxide [extracellular]. diffusion: nitric oxide [c]=>[e], encoded by PEP12 [KLMA_10689].
- nitric oxide [cytoplasm] + 1.87682 prot_W0TD66 [cytoplasm] → nitric oxide [extracellular]. diffusion: nitric oxide [c]=>[e], encoded by SNC2 [KLMA_50112].
- nitric oxide [cytoplasm] + 5.43439 prot_W0TGW5 [cytoplasm] → nitric oxide [extracellular]. diffusion: nitric oxide [c]=>[e], encoded by SSO1 [KLMA_70218].
- nitric oxide [cytoplasm] + 4.4979 prot_W0T7S1 [cytoplasm] → nitric oxide [extracellular]. diffusion: nitric oxide [c]=>[e], encoded by TLG2 [KLMA_10527].
- nitric oxide [cytoplasm] + 3.44086 prot_W0TI87 [cytoplasm] → nitric oxide [extracellular]. diffusion: nitric oxide [c]=>[e], encoded by VAM3 [KLMA_80235].
- NMN [extracellular] → NMN [cytoplasm]. diffusion: NMN[e]=>[c], no gene assigned.
- oxygen [cytoplasm] → oxygen [mitochondrion]. diffusion: oxygen [c]<=>[m], no gene assigned.
- oxygen [mitochondrion] → oxygen [cytoplasm]. diffusion: oxygen [c]<=>[m] (reversible), no gene assigned.
- oxygen [extracellular] → oxygen [cytoplasm]. diffusion: oxygen [e]<=>[c], no gene assigned.
- oxygen [cytoplasm] → oxygen [extracellular]. diffusion: oxygen [e]<=>[c] (reversible), no gene assigned.
- phosphate [cytoplasm] + 3.44665 prot_W0TAL8 [cytoplasm] → phosphate [extracellular]. diffusion: phosphate [e]<=>[c], encoded by GRP78 [KLMA_20691].
- phosphate [cytoplasm] + 3.2295 prot_W0T5M8 [cytoplasm] → phosphate [extracellular]. diffusion: phosphate [e]<=>[c], encoded by SSA2 [KLMA_20459].
- phosphate [cytoplasm] + 3.24813 prot_W0THY0 [cytoplasm] → phosphate [extracellular]. diffusion: phosphate [e]<=>[c], encoded by SSA3 [KLMA_80367].
- phosphate [cytoplasm] + 3.06445 prot_W0TEK8 [cytoplasm] → phosphate [extracellular]. diffusion: phosphate [e]<=>[c], encoded by SSB [KLMA_50592].
- phosphate [cytoplasm] + 3.21842 prot_W0T8D4 [cytoplasm] → phosphate [extracellular]. diffusion: phosphate [e]<=>[c], encoded by SSC1 [KLMA_10712].
- phosphate [cytoplasm] + 3.2974 prot_W0TD19 [cytoplasm] → phosphate [extracellular]. diffusion: phosphate [e]<=>[c], encoded by SSQ1 [KLMA_50274].
- phosphate [extracellular] + 3.44665 prot_W0TAL8 [cytoplasm] → phosphate [cytoplasm]. diffusion: phosphate [e]<=>[c] (reversible), encoded by GRP78 [KLMA_20691].
- phosphate [extracellular] + 3.2295 prot_W0T5M8 [cytoplasm] → phosphate [cytoplasm]. diffusion: phosphate [e]<=>[c] (reversible), encoded by SSA2 [KLMA_20459].
- phosphate [extracellular] + 3.24813 prot_W0THY0 [cytoplasm] → phosphate [cytoplasm]. diffusion: phosphate [e]<=>[c] (reversible), encoded by SSA3 [KLMA_80367].
- phosphate [extracellular] + 3.06445 prot_W0TEK8 [cytoplasm] → phosphate [cytoplasm]. diffusion: phosphate [e]<=>[c] (reversible), encoded by SSB [KLMA_50592].
- phosphate [extracellular] + 3.21842 prot_W0T8D4 [cytoplasm] → phosphate [cytoplasm]. diffusion: phosphate [e]<=>[c] (reversible), encoded by SSC1 [KLMA_10712].
- phosphate [extracellular] + 3.2974 prot_W0TD19 [cytoplasm] → phosphate [cytoplasm]. diffusion: phosphate [e]<=>[c] (reversible), encoded by SSQ1 [KLMA_50274].
- phosphate [extracellular] + 4.64854 prot_W0TC51 [cytoplasm] → phosphate [cytoplasm]. diffusion: phosphate [e]=>[c], encoded by SYG1 [KLMA_40337].
- riboflavin [extracellular] + 7.14021 prot_W0TD34 [cytoplasm] → riboflavin [cytoplasm]. diffusion: riboflavin [e]=>[c], encoded by ESBP6 [KLMA_60256].
- riboflavin [extracellular] + 10.7048 prot_W0T2W0 [cytoplasm] → riboflavin [cytoplasm]. diffusion: riboflavin [e]=>[c], encoded by MCH2 [KLMA_10295].
- riboflavin [extracellular] + 2.38323 prot_W0T857 [cytoplasm] → riboflavin [cytoplasm]. diffusion: riboflavin [e]=>[c], encoded by MCH2 [KLMA_30310].
- riboflavin [extracellular] + 4.38566 prot_W0TFB8 [cytoplasm] → riboflavin [cytoplasm]. diffusion: riboflavin [e]=>[c], encoded by MCH2 [KLMA_70459].
- riboflavin [extracellular] + 12.5569 prot_W0TGK2 [cytoplasm] → riboflavin [cytoplasm]. diffusion: riboflavin [e]=>[c], encoded by MCH4 [KLMA_80179].
- riboflavin [extracellular] + 6.68371 prot_W0T9L2 [cytoplasm] → riboflavin [cytoplasm]. diffusion: riboflavin [e]=>[c], encoded by MCH5 [KLMA_20326].
- S-adenosyl-L-methionine [mitochondrion] + 175.62 prot_W0T8X6 [cytoplasm] → S-adenosyl-L-methionine [cytoplasm]. diffusion: S-adenosyl-L-methionine [m]=>[c], encoded by QCR9 [KLMA_30208].
- sulphite [cytoplasm] + 0.626028 prot_W0T4T7 [cytoplasm] → sulphite [extracellular]. diffusion: sulphite[c]=>[e], encoded by SSU1 [KLMA_10788].
- TDP [mitochondrion] + 0.577284 prot_W0T8X6 [cytoplasm] → TDP [cytoplasm]. diffusion: TDP [m]=>[c], encoded by QCR9 [KLMA_30208].
- thymidine [extracellular] → thymidine [cytoplasm]. diffusion: thymidine[e]=>[c], no gene assigned.
- xanthosine [extracellular] → xanthosine [cytoplasm]. diffusion: xanthosine[e]=>[c], no gene assigned.
- (R,R)-2,3-butanediol [cytoplasm] → (R,R)-2,3-butanediol [extracellular]. diffusion: (R,R)-2,3-butanediol[c]<=>[e], no gene assigned.
- (R,R)-2,3-butanediol [extracellular] → (R,R)-2,3-butanediol [cytoplasm]. diffusion: (R,R)-2,3-butanediol[c]<=>[e] (reversible), no gene assigned.
- (R)-carnitine [extracellular] + 12.5348 prot_W0TAL8 [cytoplasm] → (R)-carnitine [cytoplasm]. diffusion: (R)-carnitine [e]<=>[c], encoded by GRP78 [KLMA_20691].
- (R)-carnitine [cytoplasm] + 12.5348 prot_W0TAL8 [cytoplasm] → (R)-carnitine [extracellular]. diffusion: (R)-carnitine [e]<=>[c] (reversible), encoded by GRP78 [KLMA_20691].
- (R)-carnitine [extracellular] + 5.76627 prot_W0TEW4 [cytoplasm] → (R)-carnitine [cytoplasm]. diffusion: (R)-carnitine [e]<=>[c], encoded by KLMA_60040.
- (R)-carnitine [cytoplasm] + 5.76627 prot_W0TEW4 [cytoplasm] → (R)-carnitine [extracellular]. diffusion: (R)-carnitine [e]<=>[c] (reversible), encoded by KLMA_60040.
- (R)-carnitine [extracellular] + 7.57939 prot_W0T5M8 [cytoplasm] → (R)-carnitine [cytoplasm]. diffusion: (R)-carnitine [e]<=>[c], encoded by SSA2 [KLMA_20459].
- (R)-carnitine [cytoplasm] + 7.57939 prot_W0T5M8 [cytoplasm] → (R)-carnitine [extracellular]. diffusion: (R)-carnitine [e]<=>[c] (reversible), encoded by SSA2 [KLMA_20459].
- (R)-carnitine [extracellular] + 3.00551 prot_W0THY0 [cytoplasm] → (R)-carnitine [cytoplasm]. diffusion: (R)-carnitine [e]<=>[c], encoded by SSA3 [KLMA_80367].
- (R)-carnitine [cytoplasm] + 3.00551 prot_W0THY0 [cytoplasm] → (R)-carnitine [extracellular]. diffusion: (R)-carnitine [e]<=>[c] (reversible), encoded by SSA3 [KLMA_80367].
- (R)-carnitine [extracellular] + 2.78106 prot_W0TEK8 [cytoplasm] → (R)-carnitine [cytoplasm]. diffusion: (R)-carnitine [e]<=>[c], encoded by SSB [KLMA_50592].
- (R)-carnitine [cytoplasm] + 2.78106 prot_W0TEK8 [cytoplasm] → (R)-carnitine [extracellular]. diffusion: (R)-carnitine [e]<=>[c] (reversible), encoded by SSB [KLMA_50592].
- (R)-carnitine [extracellular] + 6.7931 prot_W0T8D4 [cytoplasm] → (R)-carnitine [cytoplasm]. diffusion: (R)-carnitine [e]<=>[c], encoded by SSC1 [KLMA_10712].
- (R)-carnitine [cytoplasm] + 6.7931 prot_W0T8D4 [cytoplasm] → (R)-carnitine [extracellular]. diffusion: (R)-carnitine [e]<=>[c] (reversible), encoded by SSC1 [KLMA_10712].
- (R)-carnitine [extracellular] + 1.36825 prot_W0TD19 [cytoplasm] → (R)-carnitine [cytoplasm]. diffusion: (R)-carnitine [e]<=>[c], encoded by SSQ1 [KLMA_50274].
- (R)-carnitine [cytoplasm] + 1.36825 prot_W0TD19 [cytoplasm] → (R)-carnitine [extracellular]. diffusion: (R)-carnitine [e]<=>[c] (reversible), encoded by SSQ1 [KLMA_50274].
- (R)-lactate [mitochondrion] + 2.79685 prot_W0TAL8 [cytoplasm] → (R)-lactate [cytoplasm]. diffusion: (R)-lactate [e]<=>[c], encoded by GRP78 [KLMA_20691].
- (R)-lactate [cytoplasm] + 2.79685 prot_W0TAL8 [cytoplasm] → (R)-lactate [mitochondrion]. diffusion: (R)-lactate [e]<=>[c] (reversible), encoded by GRP78 [KLMA_20691].
- (R)-lactate [mitochondrion] + 1.26966 prot_W0TEW4 [cytoplasm] → (R)-lactate [cytoplasm]. diffusion: (R)-lactate [e]<=>[c], encoded by KLMA_60040.
- (R)-lactate [cytoplasm] + 1.26966 prot_W0TEW4 [cytoplasm] → (R)-lactate [mitochondrion]. diffusion: (R)-lactate [e]<=>[c] (reversible), encoded by KLMA_60040.
- (R)-lactate [mitochondrion] + 1.16708 prot_W0T7W7 [cytoplasm] → (R)-lactate [cytoplasm]. diffusion: (R)-lactate [e]<=>[c], encoded by MCH1 [KLMA_20423].
- (R)-lactate [cytoplasm] + 1.16708 prot_W0T7W7 [cytoplasm] → (R)-lactate [mitochondrion]. diffusion: (R)-lactate [e]<=>[c] (reversible), encoded by MCH1 [KLMA_20423].
- (R)-lactate [mitochondrion] + 1.6042 prot_W0T5M8 [cytoplasm] → (R)-lactate [cytoplasm]. diffusion: (R)-lactate [e]<=>[c], encoded by SSA2 [KLMA_20459].
- (R)-lactate [cytoplasm] + 1.6042 prot_W0T5M8 [cytoplasm] → (R)-lactate [mitochondrion]. diffusion: (R)-lactate [e]<=>[c] (reversible), encoded by SSA2 [KLMA_20459].
- (R)-lactate [mitochondrion] + 0.921141 prot_W0THY0 [cytoplasm] → (R)-lactate [cytoplasm]. diffusion: (R)-lactate [e]<=>[c], encoded by SSA3 [KLMA_80367].
- (R)-lactate [cytoplasm] + 0.921141 prot_W0THY0 [cytoplasm] → (R)-lactate [mitochondrion]. diffusion: (R)-lactate [e]<=>[c] (reversible), encoded by SSA3 [KLMA_80367].
- (R)-lactate [mitochondrion] + 0.864676 prot_W0TEK8 [cytoplasm] → (R)-lactate [cytoplasm]. diffusion: (R)-lactate [e]<=>[c], encoded by SSB [KLMA_50592].
- (R)-lactate [cytoplasm] + 0.864676 prot_W0TEK8 [cytoplasm] → (R)-lactate [mitochondrion]. diffusion: (R)-lactate [e]<=>[c] (reversible), encoded by SSB [KLMA_50592].
- (R)-lactate [mitochondrion] + 1.49535 prot_W0T8D4 [cytoplasm] → (R)-lactate [cytoplasm]. diffusion: (R)-lactate [e]<=>[c], encoded by SSC1 [KLMA_10712].
- (R)-lactate [cytoplasm] + 1.49535 prot_W0T8D4 [cytoplasm] → (R)-lactate [mitochondrion]. diffusion: (R)-lactate [e]<=>[c] (reversible), encoded by SSC1 [KLMA_10712].
- (R)-lactate [mitochondrion] + 0.561855 prot_W0TD19 [cytoplasm] → (R)-lactate [cytoplasm]. diffusion: (R)-lactate [e]<=>[c], encoded by SSQ1 [KLMA_50274].
- (R)-lactate [cytoplasm] + 0.561855 prot_W0TD19 [cytoplasm] → (R)-lactate [mitochondrion]. diffusion: (R)-lactate [e]<=>[c] (reversible), encoded by SSQ1 [KLMA_50274].
- (R)-lactate [cytoplasm] + 2.79685 prot_W0TAL8 [cytoplasm] → (R)-lactate [extracellular]. diffusion: (R)-lactate [e]<=>[c], encoded by GRP78 [KLMA_20691].
- (R)-lactate [extracellular] + 2.79685 prot_W0TAL8 [cytoplasm] → (R)-lactate [cytoplasm]. diffusion: (R)-lactate [e]<=>[c] (reversible), encoded by GRP78 [KLMA_20691].
- (R)-lactate [cytoplasm] + 1.26966 prot_W0TEW4 [cytoplasm] → (R)-lactate [extracellular]. diffusion: (R)-lactate [e]<=>[c], encoded by KLMA_60040.
- (R)-lactate [extracellular] + 1.26966 prot_W0TEW4 [cytoplasm] → (R)-lactate [cytoplasm]. diffusion: (R)-lactate [e]<=>[c] (reversible), encoded by KLMA_60040.
- (R)-lactate [cytoplasm] + 1.16708 prot_W0T7W7 [cytoplasm] → (R)-lactate [extracellular]. diffusion: (R)-lactate [e]<=>[c], encoded by MCH1 [KLMA_20423].
- (R)-lactate [extracellular] + 1.16708 prot_W0T7W7 [cytoplasm] → (R)-lactate [cytoplasm]. diffusion: (R)-lactate [e]<=>[c] (reversible), encoded by MCH1 [KLMA_20423].
- (R)-lactate [cytoplasm] + 1.6042 prot_W0T5M8 [cytoplasm] → (R)-lactate [extracellular]. diffusion: (R)-lactate [e]<=>[c], encoded by SSA2 [KLMA_20459].
- (R)-lactate [extracellular] + 1.6042 prot_W0T5M8 [cytoplasm] → (R)-lactate [cytoplasm]. diffusion: (R)-lactate [e]<=>[c] (reversible), encoded by SSA2 [KLMA_20459].
- (R)-lactate [cytoplasm] + 0.921141 prot_W0THY0 [cytoplasm] → (R)-lactate [extracellular]. diffusion: (R)-lactate [e]<=>[c], encoded by SSA3 [KLMA_80367].
- (R)-lactate [extracellular] + 0.921141 prot_W0THY0 [cytoplasm] → (R)-lactate [cytoplasm]. diffusion: (R)-lactate [e]<=>[c] (reversible), encoded by SSA3 [KLMA_80367].
- (R)-lactate [cytoplasm] + 0.864676 prot_W0TEK8 [cytoplasm] → (R)-lactate [extracellular]. diffusion: (R)-lactate [e]<=>[c], encoded by SSB [KLMA_50592].
- (R)-lactate [extracellular] + 0.864676 prot_W0TEK8 [cytoplasm] → (R)-lactate [cytoplasm]. diffusion: (R)-lactate [e]<=>[c] (reversible), encoded by SSB [KLMA_50592].
- (R)-lactate [cytoplasm] + 1.49535 prot_W0T8D4 [cytoplasm] → (R)-lactate [extracellular]. diffusion: (R)-lactate [e]<=>[c], encoded by SSC1 [KLMA_10712].
- (R)-lactate [extracellular] + 1.49535 prot_W0T8D4 [cytoplasm] → (R)-lactate [cytoplasm]. diffusion: (R)-lactate [e]<=>[c] (reversible), encoded by SSC1 [KLMA_10712].
- (R)-lactate [cytoplasm] + 0.561855 prot_W0TD19 [cytoplasm] → (R)-lactate [extracellular]. diffusion: (R)-lactate [e]<=>[c], encoded by SSQ1 [KLMA_50274].
- (R)-lactate [extracellular] + 0.561855 prot_W0TD19 [cytoplasm] → (R)-lactate [cytoplasm]. diffusion: (R)-lactate [e]<=>[c] (reversible), encoded by SSQ1 [KLMA_50274].
- (R)-mevalonate [extracellular] → (R)-mevalonate [cytoplasm]. diffusion: (R)-mevalonate[e]<=>[c], no gene assigned.
- (R)-mevalonate [cytoplasm] → (R)-mevalonate [extracellular]. diffusion: (R)-mevalonate[e]<=>[c] (reversible), no gene assigned.